# Carbon fixation in photosynthetic organisms - Sinorhizobium meliloti 2011
KEGG pathway smel00710
Organism: Sinorhizobium meliloti 2011 (Prokaryotes > Bacteria > Alphaproteobacteria > Sinorhizobium)
The steps and any description are KEGG's general ones. This genome's genes are matched to them by orthology.
Class: Metabolism > Energy metabolism

## Reductive pentose phosphate cycle (Calvin cycle) (module M00165, complete in this genome)
(1) CO2 + D-Ribulose 1,5-bisphosphate => 3-Phospho-D-glycerate. D-Ribulose 1,5-bisphosphate + CO2 + H2O <=> 2 3-Phospho-D-glycerate (R00024, EC 4.1.1.39). Catalysed by ribulose-bisphosphate carboxylase large chain: cbbL (SM2011_b20198); ribulose-bisphosphate carboxylase small chain: cbbS (SM2011_b20197).
(2) 3-Phospho-D-glycerate => 3-Phospho-D-glyceroyl phosphate. ATP + 3-Phospho-D-glycerate <=> ADP + 3-Phospho-D-glyceroyl phosphate (R01512, EC 2.7.2.3). Catalysed by phosphoglycerate kinase: pgk (SM2011_c03981).
(3) 3-Phospho-D-glyceroyl phosphate => D-Glyceraldehyde 3-phosphate. D-Glyceraldehyde 3-phosphate + Orthophosphate + NAD+ <=> 3-Phospho-D-glyceroyl phosphate + NADH + H+ (R01061, EC 1.2.1.12). Catalysed by glyceraldehyde 3-phosphate dehydrogenase (phosphorylating): gap (SM2011_c03979).
(4) D-Glyceraldehyde 3-phosphate <=> Glycerone phosphate (R01015, EC 5.3.1.1). Catalysed by triosephosphate isomerase (TIM): tpiA (SM2011_c01023).
(5) D-Glyceraldehyde 3-phosphate + Glycerone phosphate => D-Fructose 1,6-bisphosphate. D-Fructose 1,6-bisphosphate <=> Glycerone phosphate + D-Glyceraldehyde 3-phosphate (R01068, EC 4.1.2.13). Catalysed by fructose-bisphosphate aldolase, class I: fbaB (SM2011_c03983); fructose-bisphosphate aldolase, class II: cbbA2 (SM2011_b21192), cbbA (SM2011_b20199).
(6) D-Fructose 1,6-bisphosphate => D-Fructose 6-phosphate. D-Fructose 1,6-bisphosphate + H2O <=> D-Fructose 6-phosphate + Orthophosphate (R00762, EC 3.1.3.11). Catalysed by fructose-1,6-bisphosphatase I: cbbF (SM2011_b20202).
(7) D-Fructose 6-phosphate + D-Glyceraldehyde 3-phosphate <=> D-Erythrose 4-phosphate + D-Xylulose 5-phosphate (R01067, EC 2.2.1.1). Catalysed by transketolase: cbbT (SM2011_b20200), tkt2 (SM2011_c03978), SM2011_c00269, SM2011_c00270, tkt1 (SM2011_c02342).
(8) D-Erythrose 4-phosphate + Glycerone phosphate => Sedoheptulose 1,7-bisphosphate. Sedoheptulose 1,7-bisphosphate <=> Glycerone phosphate + D-Erythrose 4-phosphate (R01829, EC 4.1.2.13). Catalysed by fructose-bisphosphate aldolase, class I: fbaB; fructose-bisphosphate aldolase, class II: cbbA2, cbbA.
(9) From the product of step 7: D-Erythrose 4-phosphate + D-Fructose 6-phosphate => Sedoheptulose 7-phosphate + D-Glyceraldehyde 3-phosphate. Sedoheptulose 7-phosphate + D-Glyceraldehyde 3-phosphate <=> D-Erythrose 4-phosphate + D-Fructose 6-phosphate (R08575, EC 2.2.1.2). Catalysed by transaldolase: tal (SM2011_c02495).
(10) From the product of step 8: Sedoheptulose 1,7-bisphosphate => Sedoheptulose 7-phosphate. Reaction R01845. No gene is listed for this step.
(11) Sedoheptulose 7-phosphate + D-Glyceraldehyde 3-phosphate <=> D-Ribose 5-phosphate + D-Xylulose 5-phosphate (R01641, EC 2.2.1.1). Catalysed by transketolase: cbbT, tkt2, SM2011_c00269, SM2011_c00270, tkt1.
(12) D-Ribose 5-phosphate <=> D-Ribulose 5-phosphate (R01056, EC 5.3.1.6). Catalysed by ribose 5-phosphate isomerase A: rpiA (SM2011_c00152); ribose 5-phosphate isomerase B: SM2011_b20371.
(13) From the product of step 11: D-Xylulose 5-phosphate => D-Ribulose 5-phosphate. D-Ribulose 5-phosphate <=> D-Xylulose 5-phosphate (R01529, EC 5.1.3.1). Catalysed by ribulose-phosphate 3-epimerase: rpe (SM2011_c00511), ppe (SM2011_b20195).
(14) D-Ribulose 5-phosphate => D-Ribulose 1,5-bisphosphate. ATP + D-Ribulose 5-phosphate <=> ADP + D-Ribulose 1,5-bisphosphate (R01523, EC 2.7.1.19). Catalysed by phosphoribulokinase: cbbP (SM2011_b20201).

## CAM (Crassulacean acid metabolism), light (module M00169, complete in this genome)
(1) (S)-Malate <=> Pyruvate + CO2. (S)-Malate + NADP+ <=> Pyruvate + CO2 + NADPH + H+ (R00216, EC 1.1.1.40). Catalysed by malate dehydrogenase (oxaloacetate-decarboxylating)(NADP+): tme (SM2011_c01126), dme (SM2011_c00169).
(2) Pyruvate => Phosphoenolpyruvate. ATP + Pyruvate + Orthophosphate <=> AMP + Phosphoenolpyruvate + Diphosphate (R00206, EC 2.7.9.1). Catalysed by pyruvate, orthophosphate dikinase: ppdK (SM2011_c00025).

## Further reactions
Oxaloacetate => (S)-Malate. (S)-Malate + NAD+ <=> Oxaloacetate + NADH + H+ (R00342, EC 1.1.1.37). Catalysed by malate dehydrogenase: mdh (SM2011_c02479).
Oxaloacetate => Phosphoenolpyruvate. ATP + Oxaloacetate <=> ADP + Phosphoenolpyruvate + CO2 (R00341, EC 4.1.1.49). Catalysed by phosphoenolpyruvate carboxykinase (ATP): pckA (SM2011_c02562).

## Modules complete in this genome
Reductive pentose phosphate cycle (Calvin cycle) (M00165)
CAM (Crassulacean acid metabolism), light (M00169)
